One subsystem of Mycobacterium tuberculosis H37Rv (matthiaskoenig/cy3sbml), a genome-scale metabolic model of Mycobacterium tuberculosis H37Rv: 5 reactions and 7 genes.

reaction | equation | compartment | EC | gene rule | PMID
O succinylhomoserine lyase  elimination   reversible | H2O + O-Succinyl-L-homoserine <=> 2-Oxobutanoate + H+ + Ammonium + Succinate | cytosol | 2.5.1.48, 4.2.99.9, 4.3.1 | metZ [Rv0391] and metB [Rv1079] | -
O-succinylhomoserine lyase (L-cysteine) | L-Cysteine + O-Succinyl-L-homoserine <=> L-Cystathionine + H+ + Succinate | cytosol | 2.5.1.48 | metZ [Rv0391] and metB [Rv1079] | -
L-serine deaminase | L-Serine => Ammonium + Pyruvate | cytosol | 4.3.1.15, 4.3.1.17, 4.3.1.19 | sdaA [Rv0069c] | -
Serine O-acetyltransferase | Acetyl-CoA + L-Serine <=> O-Acetyl-L-serine + CoA | cytosol | 2.3.1.30 | cysE [Rv2335] | -
Cysteine synthase | O-Acetyl-L-serine + Hydrogen sulfide => Acetate + L-Cysteine + H+ | cytosol | 2.5.1.47, 2.5.1.65 | cysK1 [Rv2334] or cysK2 [Rv0848] or cysM [Rv1336] | -

Subsystem: Cysteine Metabolism